Histidine metabolism in Prevotella denticola DSM20614
Subsystem of AGORA2 Prevotella denticola DSM20614, a genome-scale metabolic model of Prevotella denticola DSM20614, version 2.01. It holds 5 reactions and 6 genes.
Reactions are grouped by the subsystem they have in other AGORA2 strains.

- L-histidine -> Ammonium + Urocanate in the cytoplasm. Histidase (EC 4.3.1.3), encoded by g.207238.CDS.1267. MetaNetX MNXR83116.
- H2O + Urocanate -> 4-Imidazolone-5-propanoate in the cytoplasm. Urocanase (EC 4.2.1.49), encoded by g.207238.CDS.987 or g.207238.CDS.1877. KEGG R02914; MetaNetX MNXR105150.
- 4-Imidazolone-5-propanoate + H2O -> N-Formimidoyl-L-glutamate + H+ in the cytoplasm. Imidazolonepropionase (EC 3.5.2.7), encoded by g.207238.CDS.1897. Rhea 23663; KEGG R02288; MetaNetX MNXR100896.
- N-Formimidoyl-L-glutamate + H2O + H+ -> Formamide + L-glutamate in the cytoplasm. formimidoylglutamase (EC 3.5.3.8), encoded by g.207238.CDS.1417. MetaNetX MNXR33152.
- 2-Oxoglutarate + L-Histidinol phosphate <-> L-glutamate + 3-(Imidazol-4-yl)-2-oxopropyl phosphate in the cytoplasm. Histidinol-phosphate aminotransferase (EC 2.6.1.9), encoded by unknown gene and g.207238.CDS.1287. MetaNetX MNXR31722.

Genes: g.207238.CDS.1417, g.207238.CDS.1267, g.207238.CDS.1287, g.207238.CDS.1897, g.207238.CDS.987, g.207238.CDS.1877